A KEGG organism pathway
Organism: Shewanella denitrificans (Prokaryotes > Bacteria > other Gammaproteobacteria > Shewanella) (part 7 of 7)
Genes are placed on KEGG's reference pathway by orthology. The organism may not use every step.

Further reactions
Reduced FMN <=> Prenylated FMNH2. Dimethylallyl phosphate + Reduced FMN <=> Prenylated FMNH2 + Orthophosphate (R11225, EC 2.5.1.129). Catalysed by flavin prenyltransferase: Sden_0655.
S-(Hydroxymethyl)glutathione <=> S-Formylglutathione. S-(Hydroxymethyl)glutathione + NAD+ <=> S-Formylglutathione + NADH + H+ (R06983, EC 1.1.1.284). Catalysed by S-(hydroxymethyl)glutathione dehydrogenase / alcohol dehydrogenase: Sden_3767.
S-Formylglutathione <=> Formate. S-Formylglutathione + H2O <=> Formate + Glutathione (R00527, EC 3.1.2.12). Catalysed by S-formylglutathione hydrolase: Sden_3766.
Molybdoenzyme molybdenum cofactor <=> Guanylyl molybdenum cofactor. Molybdoenzyme molybdenum cofactor + GTP <=> Guanylyl molybdenum cofactor + Diphosphate (R11581, EC 2.7.7.77). Catalysed by molybdenum cofactor guanylyltransferase: Sden_0213.
Molybdoenzyme molybdenum cofactor <=> Cytidylyl molybdenum cofactor. Molybdoenzyme molybdenum cofactor + CTP <=> Cytidylyl molybdenum cofactor + Diphosphate (R11582, EC 2.7.7.76). Catalysed by molybdenum cofactor cytidylyltransferase: Sden_2225.
Propanoate <=> Propanoyl-CoA. ATP + Propanoate + CoA <=> AMP + Diphosphate + Propanoyl-CoA (R00925, EC 6.2.1.1). Catalysed by acetyl-CoA synthetase: Sden_2044.
Propanoate <=> Propanoyl phosphate. ATP + Propanoate <=> ADP + Propanoyl phosphate (R01353, EC 2.7.2.1). Catalysed by acetate kinase: Sden_2409.
myo-Inositol 4-phosphate <=> myo-Inositol. myo-Inositol 4-phosphate + H2O <=> myo-Inositol + Orthophosphate (R01186, EC 3.1.3.25). Catalysed by myo-inositol-1(or 4)-monophosphatase: Sden_1454.
3,4-Dihydroxymandelaldehyde <=> 3,4-Dihydroxyphenylethyleneglycol. 3,4-Dihydroxyphenylethyleneglycol + NAD+ <=> 3,4-Dihydroxymandelaldehyde + NADH + H+ (R04880, EC 1.1.1.1). Catalysed by S-(hydroxymethyl)glutathione dehydrogenase / alcohol dehydrogenase: Sden_3767; acetaldehyde dehydrogenase / alcohol dehydrogenase: Sden_2000; alcohol dehydrogenase: Sden_2578.
L-Glutamate 5-semialdehyde <=> L-Glutamate. L-Glutamate 5-semialdehyde + NAD+ + H2O <=> L-Glutamate + NADH + H+ (R00245, EC 1.2.1.88). Catalysed by RHH-type transcriptional regulator, proline utilization regulon repressor / proline dehydrogenase / delta 1-pyrroline-5-carboxylate dehydrogenase: Sden_0689.
3'-Phosphoadenylyl sulfate <=> Adenylyl sulfate. 3'-Phosphoadenylyl sulfate + H2O <=> Adenylyl sulfate + Orthophosphate (R00508, EC 3.1.3.7). Catalysed by 3'(2'), 5'-bisphosphate nucleotidase: Sden_0225, Sden_2611.
sn-Glycerol 3-phosphate <=> Glycerone phosphate. sn-Glycerol 3-phosphate + NAD+ <=> Glycerone phosphate + NADH + H+ (R00842, EC 1.1.1.94). Catalysed by glycerol-3-phosphate dehydrogenase (NAD(P)+): Sden_3695.
sn-Glycerol 3-phosphate <=> Glycerone phosphate. sn-Glycerol 3-phosphate + NADP+ <=> Glycerone phosphate + NADPH + H+ (R00844, EC 1.1.1.94). Catalysed by glycerol-3-phosphate dehydrogenase (NAD(P)+): Sden_3695.
sn-Glycerol 3-phosphate <=> Glycerol. ATP + Glycerol <=> ADP + sn-Glycerol 3-phosphate (R00847, EC 2.7.1.30). Catalysed by glycerol kinase: Sden_0342.
sn-Glycerol 3-phosphate <=> Glycerone phosphate. sn-Glycerol 3-phosphate + FAD <=> Glycerone phosphate + FADH2 (R00848, EC 1.1.5.3). Catalysed by glycerol-3-phosphate dehydrogenase: Sden_0369.
sn-Glycerol 3-phosphate <=> 1-Acyl-sn-glycerol 3-phosphate. Acyl phosphate + sn-Glycerol 3-phosphate <=> 1-Acyl-sn-glycerol 3-phosphate + Orthophosphate (R12241, EC 2.3.1.275). Catalysed by acyl phosphate:glycerol-3-phosphate acyltransferase: Sden_2829.
1-Organyl-2-lyso-sn-glycero-3-phosphocholine <=> 1-Radyl-2-acyl-sn-glycero-3-phosphocholine. 1-Radyl-2-acyl-sn-glycero-3-phosphocholine + H2O <=> 1-Organyl-2-lyso-sn-glycero-3-phosphocholine + Carboxylate (R07387, EC 3.1.1.4). Catalysed by phospholipase A1/A2: Sden_0955.
1,2-Diacyl-sn-glycerol <=> Phosphatidate. ATP + 1,2-Diacyl-sn-glycerol <=> ADP + Phosphatidate (R02240, EC 2.7.1.107). Catalysed by diacylglycerol kinase (ATP): Sden_0801, Sden_2308.
N-Acetyl-D-glucosamine 6-phosphate <=> D-Glucosamine 6-phosphate. N-Acetyl-D-glucosamine 6-phosphate + H2O <=> D-Glucosamine 6-phosphate + Acetate (R02059, EC 3.5.1.25). Catalysed by N-acetylglucosamine-6-phosphate deacetylase: Sden_2704.
Globotriaosylceramide <=> Globoside. H2O + Globoside <=> N-Acetyl-D-galactosamine + Globotriaosylceramide (R05963, EC 3.2.1.52). Catalysed by hexosaminidase: Sden_0553.
GM3 <=> GM2. GM2 + H2O <=> GM3 + N-Acetyl-D-galactosamine (R06004, EC 3.2.1.52). Catalysed by hexosaminidase: Sden_0553.
Ethanolamine <=> Acetaldehyde. Ethanolamine <=> Acetaldehyde + Ammonia (R00749, EC 4.3.1.7). Catalysed by ethanolamine ammonia-lyase large subunit: Sden_1073; ethanolamine ammonia-lyase small subunit: Sden_1072.
CDP-diacylglycerol <=> Phosphatidylglycerophosphate. CDP-diacylglycerol + sn-Glycerol 3-phosphate <=> CMP + Phosphatidylglycerophosphate (R01801, EC 2.7.8.5). Catalysed by CDP-diacylglycerol---glycerol-3-phosphate 3-phosphatidyltransferase: Sden_1438.
Phosphatidylglycerophosphate <=> Phosphatidylglycerol. Phosphatidylglycerophosphate + H2O <=> Phosphatidylglycerol + Orthophosphate (R02029, EC 3.1.3.27). Catalysed by phosphatidylglycerophosphatase A: Sden_1150.
D-Glucose 6-phosphate <=> D-Fructose 6-phosphate (R00771, EC 5.3.1.9). Catalysed by glucose-6-phosphate isomerase: Sden_2735.
Lactosylceramide sulfate <=> Gangliotriaosylceramide-II3 sulfate. Gangliotriaosylceramide-II3 sulfate + H2O <=> Lactosylceramide sulfate + N-Acetyl-D-galactosamine (R12963, EC 3.2.1.52). Catalysed by hexosaminidase: Sden_0553.
Glutathione <=> Cys-Gly. Glutathione + H2O <=> Cys-Gly + L-Glutamate (R00494, EC 3.4.19.13). Catalysed by gamma-glutamyltranspeptidase / glutathione hydrolase: Sden_1655.
Cys-Gly <=> Glycine + L-Cysteine. Cys-Gly + H2O <=> L-Cysteine + Glycine (R00899, EC 3.4.11.1, 3.4.11.2, 3.4.11.23, 3.4.13.-). Catalysed by leucyl aminopeptidase: Sden_0871; aminopeptidase N: Sden_1723, Sden_2915; dipeptidase D: Sden_1011; PepB aminopeptidase: Sden_3168.
Glutathione <=> (5-L-Glutamyl)-L-amino acid. Glutathione + L-Amino acid <=> Cys-Gly + (5-L-Glutamyl)-L-amino acid (R01262, EC 2.3.2.2). Catalysed by gamma-glutamyltranspeptidase / glutathione hydrolase: Sden_1655.
Glutathione <=> R-S-Glutathione. RX + Glutathione <=> Halide + R-S-Glutathione (R03522, EC 2.5.1.18). Catalysed by glutathione S-transferase: Sden_0739, Sden_0764, Sden_1385, Sden_2101, Sden_3511.
R-S-Glutathione <=> R-S-Cysteinylglycine. R-S-Glutathione + H2O <=> R-S-Cysteinylglycine + L-Glutamate (R03916, EC 2.3.2.2). Catalysed by gamma-glutamyltranspeptidase / glutathione hydrolase: Sden_1655.
R-S-Cysteinylglycine <=> S-Substituted L-cysteine. R-S-Cysteinylglycine + H2O <=> S-Substituted L-cysteine + Glycine (R04951, EC 3.4.11.1, 3.4.11.2, 3.4.11.23, 3.4.13.-). Catalysed by leucyl aminopeptidase: Sden_0871; aminopeptidase N: Sden_1723, Sden_2915; dipeptidase D: Sden_1011; PepB aminopeptidase: Sden_3168.
Glutathione disulfide <=> Glutathione. 2 Glutathione + NADP+ <=> Glutathione disulfide + NADPH + H+ (R00115, EC 1.8.1.7). Catalysed by glutathione reductase (NADPH): Sden_3592.
Glutathione disulfide <=> Glutathione. Hydrogen peroxide + 2 Glutathione <=> Glutathione disulfide + 2 H2O (R00274, EC 1.11.1.9). Catalysed by glutathione peroxidase: Sden_2552, Sden_2679.
Glutathione disulfide <=> Glutathione. 2 Glutathione + ROOH <=> Glutathione disulfide + H2O + ROH (R12578, EC 1.11.1.27). Catalysed by glutaredoxin/glutathione-dependent peroxiredoxin: Sden_3541.
4-Hydroxy-2-oxoglutarate <=> Glyoxylate. 4-Hydroxy-2-oxoglutarate <=> Pyruvate + Glyoxylate (R00470, EC 4.1.3.42). Catalysed by 2-dehydro-3-deoxyphosphogluconate aldolase / (4S)-4-hydroxy-2-oxoglutarate aldolase: Sden_2076.
L-Asparagine <=> L-Aspartate. L-Asparagine + H2O <=> L-Aspartate + Ammonia (R00485, EC 3.5.1.1). Catalysed by L-asparaginase: Sden_1902.
L-Asparagine <=> L-Aspartate. ATP + L-Aspartate + L-Glutamine + H2O <=> AMP + Diphosphate + L-Asparagine + L-Glutamate (R00578, EC 6.3.5.4). Catalysed by asparagine synthase (glutamine-hydrolysing): Sden_2075, Sden_3533, Sden_3771.
ITP <=> IDP. ITP + H2O <=> IDP + Orthophosphate (R00719, EC 3.6.1.73). Catalysed by inosine/xanthosine triphosphatase: Sden_0756.
ITP <=> IMP. ITP + H2O <=> IMP + Diphosphate (R00720, EC 3.6.1.66). Catalysed by XTP/dITP diphosphohydrolase: Sden_2686; nucleoside triphosphate diphosphatase: Sden_1194.
ITP <=> IDP. ATP + IDP <=> ADP + ITP (R00722, EC 2.7.4.6). Catalysed by nucleoside-diphosphate kinase: Sden_2390.
Ethanol <=> Acetaldehyde. Ethanol + NAD+ <=> Acetaldehyde + NADH + H+ (R00754, EC 1.1.1.1). Catalysed by S-(hydroxymethyl)glutathione dehydrogenase / alcohol dehydrogenase: Sden_3767; acetaldehyde dehydrogenase / alcohol dehydrogenase: Sden_2000; alcohol dehydrogenase: Sden_2578.
D-Ribose <=> D-Ribose 5-phosphate. ATP + D-Ribose <=> ADP + D-Ribose 5-phosphate (R01051, EC 2.7.1.15). Catalysed by ribokinase: Sden_0939.
ADP-ribose <=> D-Ribose 5-phosphate. ADP-ribose + H2O <=> AMP + D-Ribose 5-phosphate (R01054, EC 3.6.1.13, 3.6.1.-). Catalysed by ADP-ribose diphosphatase: Sden_3224; ADP compounds hydrolase: Sden_0224.
Butanal <=> Butanoyl-CoA. Butanal + CoA + NAD+ <=> Butanoyl-CoA + NADH + H+ (R01172, EC 1.2.1.10). Catalysed by acetaldehyde dehydrogenase / alcohol dehydrogenase: Sden_2000.
O-Acetyl-L-homoserine <=> L-Homocysteine. O-Acetyl-L-homoserine + Hydrogen sulfide <=> L-Homocysteine + Acetate (R01287, EC 2.5.1.49). Catalysed by O-acetylhomoserine (thiol)-lyase: Sden_0823.
Cob(I)alamin <=> Cobamide coenzyme. ATP + Cob(I)alamin <=> Triphosphate + Cobamide coenzyme (R01492, EC 2.5.1.17). Catalysed by cob(I)alamin adenosyltransferase: Sden_1119.
Deoxycytidine <=> dCMP. dCMP + H2O <=> Deoxycytidine + Orthophosphate (R01664, EC 3.1.3.5, 3.1.3.89, 3.1.3.-). Catalysed by 5'-nucleotidase: Sden_1252; 5'-nucleotidase: Sden_1840; 5'/3'-nucleotidase: Sden_1201; 5'-deoxynucleotidase: Sden_1994; pyrimidine 5'-nucleotidase: Sden_3427; 5'-nucleotidase / UDP-sugar diphosphatase: Sden_2137.
Pyridoxal <=> Pyridoxamine. Pyridoxamine + H2O + Oxygen <=> Pyridoxal + Ammonia + Hydrogen peroxide (R01710, EC 1.4.3.5). Catalysed by pyridoxamine 5'-phosphate oxidase: Sden_1170, Sden_2277.
Pyridoxal <=> Pyridoxine. Pyridoxine + Oxygen <=> Pyridoxal + Hydrogen peroxide (R01711, EC 1.4.3.5). Catalysed by pyridoxamine 5'-phosphate oxidase: Sden_1170, Sden_2277.
(R)-S-Lactoylglutathione <=> (R)-Lactate. (R)-S-Lactoylglutathione + H2O <=> Glutathione + (R)-Lactate (R01736, EC 3.1.2.6). Catalysed by hydroxyacylglutathione hydrolase: Sden_2021.
O-Acetyl-L-homoserine <=> L-Homoserine. Acetyl-CoA + L-Homoserine <=> CoA + O-Acetyl-L-homoserine (R01776, EC 2.3.1.31). Catalysed by homoserine O-succinyltransferase/O-acetyltransferase: Sden_2588.
D-Glucosamine <=> D-Glucosamine 6-phosphate. ATP + D-Glucosamine <=> ADP + D-Glucosamine 6-phosphate (R01961, EC 2.7.1.8). Catalysed by glucosamine kinase: Sden_2706.
O-Acetyl-L-homoserine <=> L-Homocysteine. O-Acetyl-L-homoserine + Thiosulfate + Thioredoxin + H+ <=> L-Homocysteine + Sulfite + Thioredoxin disulfide + Acetate (R02026). Catalysed by cystathionine gamma-synthase: Sden_0615; O-acetylhomoserine (thiol)-lyase: Sden_0823.
Mannitol <=> D-Mannitol 1-phosphate. D-Mannitol 1-phosphate + H2O <=> Mannitol + Orthophosphate (R02167, EC 3.1.3.22). Catalysed by mannitol-1-/sugar-/sorbitol-6-/2-deoxyglucose-6-phosphatase: Sden_3378.
Arachidonate <=> Phosphatidylcholine. Phosphatidylcholine + H2O <=> 1-Acyl-sn-glycero-3-phosphocholine + Arachidonate (R01317, EC 3.1.1.4). Catalysed by phospholipase A1/A2: Sden_0955.
Nicotinamide-beta-riboside <=> Nicotinamide. Nicotinamide-beta-riboside + Orthophosphate <=> Nicotinamide + alpha-D-Ribose 1-phosphate (R02294, EC 2.4.2.1). Catalysed by purine-nucleoside phosphorylase: Sden_1028.
Nicotinamide-beta-riboside <=> Nicotinamide D-ribonucleotide. Nicotinamide D-ribonucleotide + H2O <=> Nicotinamide-beta-riboside + Orthophosphate (R02323, EC 3.1.3.5). Catalysed by 5'-nucleotidase: Sden_1252; 5'-nucleotidase: Sden_1840; 5'/3'-nucleotidase: Sden_1201; 5'-nucleotidase / UDP-sugar diphosphatase: Sden_2137.
Nicotinamide D-ribonucleotide <=> NAD+. NAD+ + H2O <=> AMP + Nicotinamide D-ribonucleotide (R00103, EC 3.6.1.9). Catalysed by nucleoside triphosphate diphosphatase: Sden_1194.
Nicotinamide D-ribonucleotide <=> NAD+. ATP + Nicotinamide D-ribonucleotide <=> Diphosphate + NAD+ (R00137, EC 2.7.7.18). Catalysed by nicotinate-nucleotide adenylyltransferase: Sden_0794.
Nicotinamide D-ribonucleotide <=> Nicotinate D-ribonucleotide. Nicotinamide D-ribonucleotide + H2O <=> Nicotinate D-ribonucleotide + Ammonia (R02322, EC 3.5.1.42). Catalysed by nicotinamide-nucleotide amidase: Sden_0246.
Deoxycytidine <=> Deoxyuridine. Deoxycytidine + H2O <=> Deoxyuridine + Ammonia (R02485, EC 3.5.4.5). Catalysed by cytidine deaminase: Sden_2288.
Deoxyuridine <=> dUMP. ATP + Deoxyuridine <=> ADP + dUMP (R02099, EC 2.7.1.21). Catalysed by thymidine kinase: Sden_2536.
Deoxyuridine <=> dUMP. dUMP + H2O <=> Deoxyuridine + Orthophosphate (R02102, EC 3.1.3.5, 3.1.3.89, 3.1.3.-). Catalysed by 5'-nucleotidase: Sden_1252; 5'-nucleotidase: Sden_1840; 5'/3'-nucleotidase: Sden_1201; 5'-deoxynucleotidase: Sden_1994; pyrimidine 5'-nucleotidase: Sden_3427; 5'-nucleotidase / UDP-sugar diphosphatase: Sden_2137.
Deoxyuridine <=> Uracil. Deoxyuridine + Orthophosphate <=> Uracil + 2-Deoxy-D-ribose 1-phosphate (R02484, EC 2.4.2.3, 2.4.2.4, 2.4.2.1). Catalysed by uridine phosphorylase: Sden_3074; thymidine phosphorylase: Sden_1026; purine-nucleoside phosphorylase: Sden_1028.
(R)-S-Lactoylglutathione <=> Methylglyoxal. (R)-S-Lactoylglutathione <=> Glutathione + Methylglyoxal (R02530, EC 4.4.1.5). Catalysed by lactoylglutathione lyase: Sden_1873.
beta-D-Fructose 6-phosphate <=> alpha-D-Glucose 6-phosphate. alpha-D-Glucose 6-phosphate <=> beta-D-Fructose 6-phosphate (R02740, EC 5.3.1.9). Catalysed by glucose-6-phosphate isomerase: Sden_2735.
2-Deoxy-D-ribose 1-phosphate <=> 2-Deoxy-D-ribose 5-phosphate (R02749, EC 5.4.2.7). Catalysed by phosphopentomutase: Sden_1027.
2-Deoxy-D-ribose 5-phosphate <=> D-Glyceraldehyde 3-phosphate. 2-Deoxy-D-ribose 5-phosphate <=> D-Glyceraldehyde 3-phosphate + Acetaldehyde (R01066, EC 4.1.2.4). Catalysed by deoxyribose-phosphate aldolase: Sden_1025.
2-Deoxy-D-ribose 5-phosphate <=> Deoxyribose. 2-Deoxy-D-ribose 5-phosphate + ADP <=> Deoxyribose + ATP (R02750, EC 2.7.1.15). Catalysed by ribokinase: Sden_0939.
3-Oxoacyl-[acyl-carrier protein] <=> (3R)-3-Hydroxyacyl-[acyl-carrier protein]. (3R)-3-Hydroxyacyl-[acyl-carrier protein] + NADP+ <=> 3-Oxoacyl-[acyl-carrier protein] + NADPH + H+ (R02767, EC 1.1.1.100). Catalysed by 3-oxoacyl-[acyl-carrier protein] reductase: Sden_1937, Sden_2293, Sden_3106.
(3R)-3-Hydroxyacyl-[acyl-carrier protein] <=> trans-2,3-Dehydroacyl-[acyl-carrier protein]. (3R)-3-Hydroxyacyl-[acyl-carrier protein] <=> trans-2,3-Dehydroacyl-[acyl-carrier protein] + H2O (R10208, EC 4.2.1.59). Catalysed by 3-hydroxyacyl-[acyl-carrier protein] dehydratase / trans-2-decenoyl-[acyl-carrier protein] isomerase: Sden_2465; 3-hydroxyacyl-[acyl-carrier-protein] dehydratase: Sden_1565.
UDP-N-acetylmuramoyl-L-alanine <=> UDP-N-acetylmuramoyl-L-alanyl-D-glutamate. ATP + UDP-N-acetylmuramoyl-L-alanine + D-Glutamate <=> ADP + Orthophosphate + UDP-N-acetylmuramoyl-L-alanyl-D-glutamate (R02783, EC 6.3.2.9). Catalysed by UDP-N-acetylmuramoylalanine--D-glutamate ligase: Sden_0353.
UDP-N-acetylmuramoyl-L-alanyl-gamma-D-glutamyl-L-lysine <=> UDPMurNAc(oyl-L-Ala-D-gamma-Glu-L-Lys-D-Ala-D-Ala). ATP + UDP-N-acetylmuramoyl-L-alanyl-gamma-D-glutamyl-L-lysine + D-Alanyl-D-alanine <=> ADP + Orthophosphate + UDPMurNAc(oyl-L-Ala-D-gamma-Glu-L-Lys-D-Ala-D-Ala) (R04573, EC 6.3.2.10). Catalysed by UDP-N-acetylmuramoyl-tripeptide--D-alanyl-D-alanine ligase: Sden_0351.
UDPMurNAc(oyl-L-Ala-D-gamma-Glu-L-Lys-D-Ala-D-Ala) <=> MurAc(oyl-L-Ala-D-gamma-Glu-L-Lys-D-Ala-D-Ala)-diphospho-undecaprenol. UDPMurNAc(oyl-L-Ala-D-gamma-Glu-L-Lys-D-Ala-D-Ala) + di-trans,poly-cis-Undecaprenyl phosphate <=> UMP + MurAc(oyl-L-Ala-D-gamma-Glu-L-Lys-D-Ala-D-Ala)-diphospho-undecaprenol (R05629, EC 2.7.8.13). Catalysed by phospho-N-acetylmuramoyl-pentapeptide-transferase: Sden_0352.
MurAc(oyl-L-Ala-D-gamma-Glu-L-Lys-D-Ala-D-Ala)-diphospho-undecaprenol <=> Undecaprenyl-diphospho-N-acetylmuramoyl-(N-acetylglucosamine)-L-alanyl-gamma-D-glutamyl-L-lysyl-D-alanyl-D-alanine. MurAc(oyl-L-Ala-D-gamma-Glu-L-Lys-D-Ala-D-Ala)-diphospho-undecaprenol + UDP-N-acetyl-alpha-D-glucosamine <=> Undecaprenyl-diphospho-N-acetylmuramoyl-(N-acetylglucosamine)-L-alanyl-gamma-D-glutamyl-L-lysyl-D-alanyl-D-alanine + UDP (R05662, EC 2.4.1.227). Catalysed by UDP-N-acetylglucosamine--N-acetylmuramyl-(pentapeptide) pyrophosphoryl-undecaprenol N-acetylglucosamine transferase: Sden_0355.
XTP <=> Xanthosine 5'-phosphate. XTP + H2O <=> Xanthosine 5'-phosphate + Diphosphate (R02720, EC 3.6.1.66). Catalysed by XTP/dITP diphosphohydrolase: Sden_2686.
Pantetheine <=> Pantetheine 4'-phosphate. ATP + Pantetheine <=> ADP + Pantetheine 4'-phosphate (R02971, EC 2.7.1.33). Catalysed by type I pantothenate kinase: Sden_0156.
UDP-N-acetylmuramoyl-L-alanine <=> UDP-N-acetylmuramate. ATP + UDP-N-acetylmuramate + L-Alanine <=> ADP + Orthophosphate + UDP-N-acetylmuramoyl-L-alanine (R03193, EC 6.3.2.8). Catalysed by UDP-N-acetylmuramate--alanine ligase: Sden_0356.
O-Acetyl-L-homoserine <=> L-Cystathionine. O-Acetyl-L-homoserine + L-Cysteine <=> L-Cystathionine + Acetate (R03217, EC 2.5.1.48). Catalysed by cystathionine gamma-synthase: Sden_0615.
2',3'-Cyclic AMP <=> 3'-AMP. 2',3'-Cyclic AMP + H2O <=> 3'-AMP (R03537, EC 3.1.4.16). Catalysed by 2',3'-cyclic-nucleotide 2'-phosphodiesterase / 3'-nucleotidase: Sden_1596.
3'-AMP <=> Adenosine. 3'-AMP + H2O <=> Adenosine + Orthophosphate (R01562, EC 3.1.3.6). Catalysed by 2',3'-cyclic-nucleotide 2'-phosphodiesterase / 3'-nucleotidase: Sden_1596; 5'/3'-nucleotidase: Sden_1201.
2',3'-Cyclic UMP <=> 3'-UMP. 2',3'-Cyclic UMP + H2O <=> 3'-UMP (R03538, EC 3.1.4.16). Catalysed by 2',3'-cyclic-nucleotide 2'-phosphodiesterase / 3'-nucleotidase: Sden_1596.
3'-UMP <=> Uridine. 3'-UMP + H2O <=> Uridine + Orthophosphate (R01877, EC 3.1.3.6). Catalysed by 2',3'-cyclic-nucleotide 2'-phosphodiesterase / 3'-nucleotidase: Sden_1596; 5'/3'-nucleotidase: Sden_1201.
Carbamate <=> Carbamoyl phosphate. ATP + Carbamate <=> ADP + Carbamoyl phosphate (R01395, EC 6.3.5.5). Catalysed by carbamoyl-phosphate synthase large subunit: Sden_0996; carbamoyl-phosphate synthase small subunit: Sden_0995.
L-Selenocysteine <=> L-Alanine + Hydrogen selenide. L-Selenocysteine + Reduced acceptor <=> Hydrogen selenide + L-Alanine + Acceptor (R03599, EC 4.4.1.16). Catalysed by cysteine desulfurase / selenocysteine lyase: Sden_0753.
Hydrogen selenide <=> Selenophosphoric acid. ATP + Hydrogen selenide + H2O <=> AMP + Selenophosphoric acid + Orthophosphate (R03595, EC 2.7.9.3). Catalysed by selenide, water dikinase: Sden_0228.
Linoleate <=> Phosphatidylcholine. Phosphatidylcholine + H2O <=> 1-Acyl-sn-glycero-3-phosphocholine + Linoleate (R07064, EC 3.1.1.4). Catalysed by phospholipase A1/A2: Sden_0955.
Glutaminyl-tRNA <=> L-Glutamine. ATP + L-Glutamine + tRNA(Gln) <=> AMP + Diphosphate + Glutaminyl-tRNA (R03652, EC 6.1.1.18). Catalysed by glutaminyl-tRNA synthetase: Sden_2413.
Phylloquinone <=> Phylloquinol. Phylloquinone + NADH + H+ <=> Phylloquinol + NAD+ (R03816, EC 1.6.5.2). Catalysed by NAD(P)H dehydrogenase (quinone): Sden_1799.
2',3'-Cyclic CMP <=> 3'-CMP. 2',3'-Cyclic CMP + H2O <=> 3'-CMP (R03929, EC 3.1.4.16). Catalysed by 2',3'-cyclic-nucleotide 2'-phosphodiesterase / 3'-nucleotidase: Sden_1596.
3'-CMP <=> Cytidine. 3'-CMP + H2O <=> Cytidine + Orthophosphate (R02370, EC 3.1.3.6). Catalysed by 2',3'-cyclic-nucleotide 2'-phosphodiesterase / 3'-nucleotidase: Sden_1596; 5'/3'-nucleotidase: Sden_1201.
3-Hydroxyisovaleryl-CoA <=> 3-Methylcrotonyl-CoA. 3-Hydroxyisovaleryl-CoA <=> 3-Methylcrotonyl-CoA + H2O (R04137, EC 4.2.1.17). Catalysed by 3-hydroxyacyl-CoA dehydrogenase / enoyl-CoA hydratase / 3-hydroxybutyryl-CoA epimerase: Sden_1530; 3-hydroxyacyl-CoA dehydrogenase / enoyl-CoA hydratase / 3-hydroxybutyryl-CoA epimerase / enoyl-CoA isomerase: Sden_0015.
2-Aminoethylphosphonate <=> Phosphonoacetaldehyde. 2-Aminoethylphosphonate + Pyruvate <=> Phosphonoacetaldehyde + L-Alanine (R04152, EC 2.6.1.37). Catalysed by 2-aminoethylphosphonate-pyruvate transaminase: Sden_1165.
Globoside <=> alpha-D-Galactosyl-(1->4)-beta-D-galactosyl-(1->4)-beta-D-glucosyl-(1<->1)-ceramide. alpha-D-Galactosyl-(1->4)-beta-D-galactosyl-(1->4)-beta-D-glucosyl-(1<->1)-ceramide + N-Acetyl-D-galactosamine <=> Globoside + H2O (R04184, EC 3.2.1.52). Catalysed by hexosaminidase: Sden_0553.
(2S,3S)-3-Hydroxy-2-methylbutanoyl-CoA <=> 2-Methylacetoacetyl-CoA. (2S,3S)-3-Hydroxy-2-methylbutanoyl-CoA + NAD+ <=> 2-Methylacetoacetyl-CoA + NADH + H+ (R04203, EC 1.1.1.35). Catalysed by 3-hydroxyacyl-CoA dehydrogenase / enoyl-CoA hydratase / 3-hydroxybutyryl-CoA epimerase: Sden_1530; 3-hydroxyacyl-CoA dehydrogenase / enoyl-CoA hydratase / 3-hydroxybutyryl-CoA epimerase / enoyl-CoA isomerase: Sden_0015.
(2S,3S)-3-Hydroxy-2-methylbutanoyl-CoA <=> 2-Methylbut-2-enoyl-CoA. (2S,3S)-3-Hydroxy-2-methylbutanoyl-CoA <=> 2-Methylbut-2-enoyl-CoA + H2O (R04204, EC 4.2.1.17). Catalysed by 3-hydroxyacyl-CoA dehydrogenase / enoyl-CoA hydratase / 3-hydroxybutyryl-CoA epimerase: Sden_1530; 3-hydroxyacyl-CoA dehydrogenase / enoyl-CoA hydratase / 3-hydroxybutyryl-CoA epimerase / enoyl-CoA isomerase: Sden_0015.
N-Acetyl-D-galactosaminyl-(N-acetylneuraminyl)-D-galactosyl-D-glucosylceramide <=> GM3. N-Acetyl-D-galactosaminyl-(N-acetylneuraminyl)-D-galactosyl-D-glucosylceramide + H2O <=> GM3 + N-Acetyl-D-galactosamine (R04586, EC 3.2.1.52). Catalysed by hexosaminidase: Sden_0553.
L-Selenocysteine <=> L-Selenocystathionine. O-Phosphorylhomoserine + L-Selenocysteine <=> L-Selenocystathionine + Orthophosphate (R04944, EC 2.5.1.48). Catalysed by cystathionine gamma-synthase: Sden_0615.
L-Selenocystathionine <=> Selenohomocysteine. L-Selenocystathionine + H2O <=> Selenohomocysteine + Ammonia + Pyruvate (R04941, EC 4.4.1.13). Catalysed by cysteine-S-conjugate beta-lyase: Sden_2313.
Selenohomocysteine <=> L-Selenomethionine. Selenohomocysteine + 5-Methyltetrahydropteroyltri-L-glutamate <=> L-Selenomethionine + Tetrahydropteroyltri-L-glutamate (R09365, EC 2.1.1.13, 2.1.1.14). Catalysed by 5-methyltetrahydrofolate--homocysteine methyltransferase: Sden_1115; 5-methyltetrahydropteroyltriglutamate--homocysteine methyltransferase: Sden_0732.
L-Selenomethionine <=> Methaneselenol. L-Selenomethionine + H2O <=> Methaneselenol + Ammonia + 2-Oxobutanoate (R04770, EC 4.4.1.11). Catalysed by methionine-gamma-lyase: Sden_2521.
L-Selenomethionine <=> Selenomethionyl-tRNA(Met). ATP + L-Selenomethionine + tRNA(Met) <=> AMP + Diphosphate + Selenomethionyl-tRNA(Met) (R04773, EC 6.1.1.10). Catalysed by methionyl-tRNA synthetase: Sden_2056.
L-Selenocysteine <=> L-Selenocystathionine. O-Succinyl-L-homoserine + L-Selenocysteine <=> L-Selenocystathionine + Succinate (R04946, EC 2.5.1.48). Catalysed by cystathionine gamma-synthase: Sden_0615.
GA2 <=> Lactosylceramide. GA2 + H2O <=> Lactosylceramide + N-Acetyl-D-galactosamine (R03492, EC 3.2.1.52). Catalysed by hexosaminidase: Sden_0553.
2',3'-Cyclic GMP <=> Guanosine 3'-phosphate. 2',3'-Cyclic GMP + H2O <=> Guanosine 3'-phosphate (R05135, EC 3.1.4.16). Catalysed by 2',3'-cyclic-nucleotide 2'-phosphodiesterase / 3'-nucleotidase: Sden_1596.
Guanosine 3'-phosphate <=> Guanosine. Guanosine 3'-phosphate + H2O <=> Guanosine + Orthophosphate (R02148, EC 3.1.3.6). Catalysed by 2',3'-cyclic-nucleotide 2'-phosphodiesterase / 3'-nucleotidase: Sden_1596; 5'/3'-nucleotidase: Sden_1201.
trans-3-Chloroallyl aldehyde <=> trans-3-Chloro-2-propene-1-ol. trans-3-Chloro-2-propene-1-ol + NAD+ <=> trans-3-Chloroallyl aldehyde + NADH + H+ (R05233, EC 1.1.1.1). Catalysed by S-(hydroxymethyl)glutathione dehydrogenase / alcohol dehydrogenase: Sden_3767; acetaldehyde dehydrogenase / alcohol dehydrogenase: Sden_2000; alcohol dehydrogenase: Sden_2578.
cis-3-Chloroallyl aldehyde <=> cis-3-Chloro-2-propene-1-ol. cis-3-Chloro-2-propene-1-ol + NAD+ <=> cis-3-Chloroallyl aldehyde + NADH + H+ (R05234, EC 1.1.1.1). Catalysed by S-(hydroxymethyl)glutathione dehydrogenase / alcohol dehydrogenase: Sden_3767; acetaldehyde dehydrogenase / alcohol dehydrogenase: Sden_2000; alcohol dehydrogenase: Sden_2578.
cis-2-Chloro-4-carboxymethylenebut-2-en-1,4-olide <=> 2-Chloromaleylacetate. cis-2-Chloro-4-carboxymethylenebut-2-en-1,4-olide + H2O <=> 2-Chloromaleylacetate (R05511, EC 3.1.1.45). Catalysed by carboxymethylenebutenolidase: Sden_3046.
Reduced riboflavin <=> Riboflavin. Reduced riboflavin + NADP+ <=> Riboflavin + NADPH + H+ (R05707, EC 1.5.1.41). Catalysed by NAD(P)H-flavin reductase: Sden_3058.
L-Allothreonine <=> Glycine. L-Allothreonine <=> Glycine + Acetaldehyde (R06171, EC 4.1.2.48). Catalysed by threonine aldolase: Sden_1361.
15(S)-HPETE <=> Arachidonate. Arachidonate + Oxygen <=> 15(S)-HPETE (R01593, EC 1.13.11.33). Catalysed by arachidonate 15-lipoxygenase: Sden_1680.
1-(1-Alkenyl)-sn-glycero-3-phosphoethanolamine <=> O-1-Alk-1-enyl-2-acyl-sn-glycero-3-phosphoethanolamine. O-1-Alk-1-enyl-2-acyl-sn-glycero-3-phosphoethanolamine + H2O <=> 1-(1-Alkenyl)-sn-glycero-3-phosphoethanolamine + Carboxylate (R07379, EC 3.1.1.4). Catalysed by phospholipase A1/A2: Sden_0955.
4-Fluoromuconolactone <=> 2-Maleylacetate. 4-Fluoromuconolactone + H2O <=> 2-Maleylacetate + Hydrofluoric acid (R08121, EC 3.1.1.45). Catalysed by carboxymethylenebutenolidase: Sden_3046.
Reduced riboflavin <=> Riboflavin. Reduced riboflavin + NAD+ <=> Riboflavin + NADH + H+ (R09750, EC 1.5.1.41). Catalysed by NAD(P)H-flavin reductase: Sden_3058.
Linamarin <=> Acetone cyanohydrin. Linamarin + H2O <=> Acetone cyanohydrin + beta-D-Glucose (R10040, EC 3.2.1.21). Catalysed by beta-glucosidase: Sden_2605; beta-glucosidase: Sden_2607.
(S)-2-Aminobutanoate <=> 2-Oxobutanoate. (S)-2-Aminobutanoate + 2-Oxoglutarate <=> 2-Oxobutanoate + L-Glutamate (R10991, EC 2.6.1.42). Catalysed by branched-chain amino acid aminotransferase: Sden_0289.
(S)-2-Aminobutanoate <=> gamma-L-Glutamyl-L-2-aminobutyrate. ATP + L-Glutamate + (S)-2-Aminobutanoate <=> ADP + Orthophosphate + gamma-L-Glutamyl-L-2-aminobutyrate (R10993, EC 6.3.2.2). Catalysed by glutamate---cysteine ligase: Sden_1219.
gamma-L-Glutamyl-L-2-aminobutyrate <=> Ophthalmate. ATP + gamma-L-Glutamyl-L-2-aminobutyrate + Glycine <=> ADP + Orthophosphate + Ophthalmate (R10994, EC 6.3.2.3). Catalysed by glutathione synthase: Sden_2975.
H. pylori KDO2-lipid IVA <=> Stearoyl-KDO2-lipid IVA. Octadecanoyl-[acyl-carrier protein] + H. pylori KDO2-lipid IVA <=> Stearoyl-KDO2-lipid IVA + Acyl-carrier protein (R12193, EC 2.3.1.-). Catalysed by Kdo2-lipid IVA lauroyltransferase/acyltransferase: Sden_0708.
Acyl-[acyl-carrier protein] <=> Acyl phosphate. Acyl-[acyl-carrier protein] + Orthophosphate <=> Acyl phosphate + Acyl-carrier protein (R12240, EC 2.3.1.274). Catalysed by phosphate acyltransferase: Sden_2296.
Daidzin <=> Daidzein. Daidzin + H2O <=> Daidzein + beta-D-Glucose (R13051, EC 3.2.1.21). Catalysed by beta-glucosidase: Sden_2605; beta-glucosidase: Sden_2607.
Acyl-[acyl-carrier protein] + Malonyl-[acyl-carrier protein] <=> 3-Oxoacyl-[acyl-carrier protein] + CO2 + Acyl-carrier protein (R02768, EC 2.3.1.179, 2.3.1.41). Catalysed by 3-oxoacyl-[acyl-carrier-protein] synthase I: Sden_1482; 3-oxoacyl-[acyl-carrier-protein] synthase II: Sden_2291.

Other genes on the map
Sden_1851: cytochrome c oxidase, cbb3-type, subunit I [K00404; EC 7.1.1.9]
Sden_1850: cytochrome c oxidase, cbb3-type, subunit II [K00405]
Sden_1848: cytochrome c oxidase, cbb3-type, subunit III [K00406]
Sden_1849: Cbb3-type cytochrome oxidase component [K00407]
Sden_3201: Ubiquinol-cytochrome c reductase, iron-sulfur subunit [K00411; EC 7.1.1.8]
Sden_3200: cytochrome b/b6-like protein [K00412]
Sden_3199: cytochrome c1 [K00413]
Sden_1276: Cyd operon protein YbgT [K00424; EC 7.1.1.7]
Sden_0229: Delta-9 acyl-phospholipid desaturase [K00507; EC 1.14.19.1]
Sden_3758: ATP synthase F0, A subunit [K02108]
Sden_3756: ATP synthase F0, B subunit [K02109]
Sden_3757: ATP synthase F0, C subunit [K02110]
Sden_3754: ATP synthase F1, alpha subunit [K02111; EC 7.1.2.2, 7.2.2.1]
Sden_3752: ATP synthase F1, beta subunit [K02112; EC 7.1.2.2, 7.2.2.1]
Sden_3755: ATP synthase F1, delta subunit [K02113]
Sden_3751: ATP synthase F1, epsilon subunit [K02114]
Sden_3753: ATP synthase F1, gamma subunit [K02115]
Sden_3519: cytochrome c oxidase assembly protein CtaG/Cox11 [K02258]
Sden_3518: Cytochrome-c oxidase [K02274; EC 7.1.1.9]
Sden_3517: cytochrome c oxidase, subunit II [K02275; EC 7.1.1.9]
Sden_1977: cytochrome c oxidase, subunit III [K02276; EC 7.1.1.9]
Sden_3520: cytochrome c oxidase, subunit III [K02276; EC 7.1.1.9]
Sden_0349: peptidoglycan synthetase FtsI [K03587; EC 3.4.16.4]
Sden_1156: Monofunctional biosynthetic peptidoglycan transglycosylase [K03814; EC 2.4.99.28]
Sden_2710: NADH dehydrogenase [K03885; EC 1.6.5.9]
Sden_3164: Penicillin-binding protein 1B [K05365; EC 2.4.99.28, 3.4.16.4]
Sden_0255: Penicillin-binding protein 1A [K05366; EC 2.4.99.28, 3.4.16.4]
Sden_0855: peptidoglycan glycosyltransferase [K05515; EC 3.4.16.4]
Sden_0851: penicillin-binding protein 6. Serine peptidase. MEROPS family S11 [K07258; EC 3.4.16.4]
Sden_1778: D-alanyl-D-alanine carboxypeptidase/D-alanyl-D-alanine-endopeptidase [K07259; EC 3.4.16.4, 3.4.21.-]
Sden_1040: conserved hypothetical protein [K24843]

This pathway is Metabolic pathways - Shewanella denitrificans.
KEGG pathway sdn01100

Modules complete in this genome
Valine/isoleucine biosynthesis, pyruvate => valine / 2-oxobutanoate => isoleucine (M00019)
Serine biosynthesis, glycerate-3P => serine (M00020)
Cysteine biosynthesis, serine => cysteine (M00021)
Shikimate pathway, phosphoenolpyruvate + erythrose-4P => chorismate (M00022)
Tryptophan biosynthesis, chorismate => tryptophan (M00023)
Phenylalanine biosynthesis, chorismate => phenylpyruvate => phenylalanine (M00024)
Tyrosine biosynthesis, chorismate => HPP => tyrosine (M00025)
Riboflavin biosynthesis, plants and bacteria, GTP => riboflavin/FMN/FAD (M00125)
Tetrahydrofolate biosynthesis, GTP => THF (M00126)
Histidine biosynthesis, PRPP => histidine (M00026)
Ornithine biosynthesis, glutamate => ornithine (M00028)
Thiamine biosynthesis, prokaryotes, AIR (+ DXP/tyrosine) => TMP/TPP (M00127)
De novo purine biosynthesis, PRPP + glutamine => IMP (M00048)
Adenine ribonucleotide biosynthesis, IMP => ADP,ATP (M00049)
Guanine ribonucleotide biosynthesis, IMP => GDP,GTP (M00050)
Pyrimidine ribonucleotide biosynthesis, UMP => UDP/UTP,CDP/CTP (M00052)
Cytochrome c oxidase, cbb3-type (M00156)
Deoxyribonucleotide biosynthesis, ADP/GDP/CDP/UDP => dATP/dGTP/dCTP/dUTP (M00053)
Leucine degradation, leucine => acetoacetate + acetyl-CoA (M00036)
beta-Oxidation, acyl-CoA synthesis (M00086)
Polyamine biosynthesis, arginine => agmatine => putrescine => spermidine (M00133)
KDO2-lipid A biosynthesis, Raetz pathway, LpxL-LpxM type (M00060)
CMP-KDO biosynthesis, ribulose-5P => CMP-KDO (M00063)
Cytochrome bd ubiquinol oxidase (M00153)
Tyrosine degradation, tyrosine => homogentisate (M00044)
Histidine degradation, histidine => N-formiminoglutamate => glutamate (M00045)
Succinate dehydrogenase, prokaryotes (M00149)
Citrate cycle, first carbon oxidation, oxaloacetate => 2-oxoglutarate (M00010)
Citrate cycle, second carbon oxidation, 2-oxoglutarate => oxaloacetate (M00011)
Glyoxylate cycle (M00012)
Glycolysis, core module involving three-carbon compounds (M00002)
Gluconeogenesis, oxaloacetate => fructose-6P (M00003)
Pentose phosphate pathway (Pentose phosphate cycle) (M00004)
PRPP biosynthesis, ribose-5P => PRPP (M00005)
Pentose phosphate pathway, oxidative phase, glucose-6P => ribulose-5P (M00006)
NAD biosynthesis, aspartate => quinolinate => NAD (M00115)
Ubiquinone biosynthesis, prokaryotes, chorismate (+ polyprenyl-PP) => ubiquinol (M00117)
Glutathione biosynthesis, glutamate => glutathione (M00118)
Pentose phosphate pathway, non-oxidative phase, fructose-6P => ribose-5P (M00007)
Entner-Doudoroff pathway, glucose-6P => glyceraldehyde-3P + pyruvate (M00008)
Citrate cycle (TCA cycle, Krebs cycle) (M00009)
Proline biosynthesis, glutamate => proline (M00015)
Lysine biosynthesis, succinyl-DAP pathway, aspartate => lysine (M00016)
Methionine biosynthesis, aspartate => homoserine => methionine (M00017)
Threonine biosynthesis, aspartate => homoserine => threonine (M00018)
Coenzyme A biosynthesis, pantothenate => CoA (M00120)
Heme biosynthesis, plants and bacteria, glutamate => heme (M00121)
Biotin biosynthesis, pimeloyl-ACP/CoA => biotin (M00123)
Pyridoxal phosphate biosynthesis, erythrose-4P => pyridoxal-P (M00124)
Assimilatory sulfate reduction, sulfate => H2S (M00176)
Denitrification, nitrate => nitrogen (M00529)
Cytochrome bc1 complex respiratory unit (M00151)
Cytochrome c oxidase, prokaryotes (M00155)
Betaine biosynthesis, choline => betaine (M00555)
Glycine cleavage system (M00621)
Dissimilatory nitrate reduction, nitrate => ammonia (M00530)
Isoleucine biosynthesis, threonine => 2-oxobutanoate => isoleucine (M00570)
F-type ATPase, prokaryotes and chloroplasts (M00157)
Phosphate acetyltransferase-acetate kinase pathway, acetyl-CoA => acetate (M00579)
Leucine biosynthesis, 2-oxoisovalerate => 2-oxoisocaproate (M00432)
Fatty acid biosynthesis, elongation (M00083)
CAM (Crassulacean acid metabolism), dark (M00168)
Pyruvate oxidation, pyruvate => acetyl-CoA (M00307)
beta-Oxidation (M00087)
Phosphatidylethanolamine (PE) biosynthesis, PA => PS => PE (M00093)
Arginine biosynthesis, ornithine => arginine (M00844)
dTDP-L-Rha biosynthesis, Glc-1P => dTDP-L-Rha (M00793)
Lipoic acid biosynthesis, plants and bacteria, octanoyl-ACP => dihydrolipoyl-E2/H (M00881)
Molybdenum cofactor biosynthesis, GTP => molybdenum cofactor (M00880)
Pyrimidine deoxyribonucleotide biosynthesis, UDP => dTTP (M00938)
Proline degradation, proline => glutamate (M00970)
UDP-GlcNAc biosynthesis, prokaryotes, Fru-6P => UDP-GlcNAc (M00909)
Ubiquinone biosynthesis, O2-independent, prokaryotes, chorismate (+ polyprenyl-PP) => ubiquinol (M00989)
UDP-MurNAc biosynthesis, Fru-6P => UDP-MurNAc (M00995)
UDP-MurNAc biosynthesis, anhMurNAc => UDP-MurNAc (M00996)
Methylcitrate cycle (M00982)
